Urea cycle in Escherichia coli DEC15B
Subsystem of AGORA2 Escherichia coli DEC15B, a genome-scale metabolic model of Escherichia coli DEC15B, version 2.01. It holds 9 reactions and 20 genes.

reaction | equation | compartment | EC | gene rule | PMID
N-acetylglutamate synthase | Acetyl-CoA + L-glutamate => N-acetyl-L-glutamate(2-) + Coenzyme A + proton | cytosol | 2.3.1.1 | 868207.3.3144_1.peg | -
Acetylornithine deacetylase, reversible | N(2)-acetyl-L-ornithine + Water <=> Acetate + Ornithine | cytosol | 3.5.1.14, 3.5.1.16 | 868207.3.1429_14.peg or 868207.3.1978_10.peg or 868207.3.2976_14.peg or 868207.3.3822.peg | -
Glycine Amidinotransferase, Cytosolic | L-arginine + Glycine <=> guanidinoacetic acid + Ornithine | cytosol | 2.1.4.1 | BE29_RS20735 or BE29_RS03145 or WP_000130189.1 or BE29_RS11300 or BE29_RS00790 | -
ornithine carbamoyltransferase | Carbamoyl phosphate + Ornithine <=> L-citrulline + proton + hydrogenphosphate | cytosol | 2.1.3.3 | 868207.3.4943_21.peg | -
Ornithine Decarboxylase | proton + Ornithine => Carbon dioxide + Putrescine | cytosol | 4.1.1.17 | (WP_001297242.1 or BE29_RS08570 or BE29_RS21380 or WP_000839757.1) or (BE29_RS09610 or WP_001120711.1) | -
Spermidine Synthase | S-Adenosylmethioninamine + Putrescine => 5-Methylthioadenosine + proton + Spermidine | cytosol | 2.5.1.16 | BE29_RS00270 | -
N-acetyl-g-glutamyl-phosphate reductase | 2-acetamido-5-oxopentanoate + Nicotinamide adenine dinucleotide phosphate + hydrogenphosphate <=> N-acetyl-L-gamma-glutamyl phosphate(3-) + proton + Nicotinamide adenine dinucleotide phosphate - reduced | cytosol | 1.2.1.38 | 868207.3.4624.peg | -
L-Glutamate 5-Semialdehyde Dehydratase (Spontaneous) | L-Glutamate 5-semialdehyde => 1-Pyrroline-5-carboxylate + Water + proton | cytosol | - | - | -
L-Glutamine:Pyruvate Aminotransferase | L-glutamine + Pyruvate => 2-oxoglutaramate + L-alanine | cytosol | 2.6.1.15 | WP_000069232.1 | -

Genes: 868207.3.3144_1.peg, 868207.3.1429_14.peg, 868207.3.1978_10.peg, 868207.3.2976_14.peg, 868207.3.3822.peg, 868207.3.4624.peg, BE29_RS20735, BE29_RS03145, WP_000130189.1, BE29_RS11300, BE29_RS00790, 868207.3.4943_21.peg, WP_001297242.1, BE29_RS08570, BE29_RS21380, WP_000839757.1, BE29_RS09610, WP_001120711.1, BE29_RS00270, WP_000069232.1